A KEGG organism pathway
Organism: Calothrix sp. PCC 7507 (Prokaryotes > Bacteria > Cyanobacteriota > Calothrix)
Genes are placed on KEGG's reference pathway by orthology. The organism may not use every step.

## Reaction sequence 1
(1) L-Methionine => S-Adenosyl-L-methionine. Orthophosphate + Diphosphate + S-Adenosyl-L-methionine <=> ATP + L-Methionine + H2O (R00177, EC 2.5.1.6). Catalysed by S-adenosylmethionine synthetase: Cal7507_2861.
(2) S-Adenosyl-L-methionine => S-Adenosyl-L-homocysteine. S-Adenosyl-L-methionine + DNA cytosine <=> S-Adenosyl-L-homocysteine + 5-Methylcytosine in DNA (R04858, EC 2.1.1.37). Catalysed by DNA (cytosine-5)-methyltransferase 1: Cal7507_0613, Cal7507_2543, Cal7507_2797, Cal7507_3340, Cal7507_3582, Cal7507_5505.
(3) S-Adenosyl-L-homocysteine => L-Homocysteine. S-Adenosyl-L-homocysteine + H2O <=> Adenosine + L-Homocysteine (R00192, EC 3.13.2.1). Catalysed by adenosylhomocysteinase: Cal7507_4581.
(4) L-Serine + L-Homocysteine => L-Cystathionine. L-Serine + L-Homocysteine <=> L-Cystathionine + H2O (R01290, EC 4.2.1.22). Catalysed by cystathionine beta-synthase: Cal7507_6039.

## Reaction sequence 2
(1) L-Serine <=> O-Acetyl-L-serine. L-Serine + Acetyl-CoA <=> O-Acetyl-L-serine + CoA (R00586, EC 2.3.1.30). Catalysed by serine O-acetyltransferase: Cal7507_0059, Cal7507_1382, Cal7507_2260, Cal7507_3238, Cal7507_5318.
(2) O-Acetyl-L-serine + Hydrogen sulfide => L-Cysteine. O-Acetyl-L-serine + Hydrogen sulfide <=> L-Cysteine + Acetate (R00897, EC 2.5.1.47). Catalysed by cysteine synthase: Cal7507_0165, Cal7507_1380, Cal7507_2361, Cal7507_3752.

## Reaction sequence 3 (genes listed for only part of it)
(1) L-Aspartate => 4-Phospho-L-aspartate. ATP + L-Aspartate <=> ADP + 4-Phospho-L-aspartate (R00480, EC 2.7.2.4). Catalysed by aspartate kinase: Cal7507_5160.
(2) 4-Phospho-L-aspartate => L-Aspartate 4-semialdehyde. L-Aspartate 4-semialdehyde + Orthophosphate + NADP+ <=> 4-Phospho-L-aspartate + NADPH + H+ (R02291, EC 1.2.1.11). Catalysed by aspartate-semialdehyde dehydrogenase: Cal7507_4846.
(3) L-Aspartate 4-semialdehyde <=> L-Homoserine. L-Homoserine + NAD+ <=> L-Aspartate 4-semialdehyde + NADH + H+ (R01773, EC 1.1.1.3). Catalysed by homoserine dehydrogenase: Cal7507_2864. Alternatively: L-Homoserine + NADP+ <=> L-Aspartate 4-semialdehyde + NADPH + H+ (R01775, EC 1.1.1.3). Catalysed by homoserine dehydrogenase: Cal7507_2864.
(4) L-Homoserine <=> O-Succinyl-L-homoserine. Succinyl-CoA + L-Homoserine <=> CoA + O-Succinyl-L-homoserine (R01777, EC 2.3.1.46). Catalysed by homoserine O-acetyltransferase/O-succinyltransferase: Cal7507_2345.
(5) O-Succinyl-L-homoserine => L-Cystathionine. Reaction R03260. No gene is listed for this step.
(6) From the product of step 3: L-Homoserine => O-Phospho-L-homoserine. ATP + L-Homoserine <=> ADP + O-Phospho-L-homoserine (R01771, EC 2.7.1.39). Catalysed by homoserine kinase: Cal7507_1723.
(7) O-Phospho-L-homoserine => L-Cystathionine. Reaction R13363. No gene is listed for this step.
(8) L-Cystathionine => L-Homocysteine. Reaction R01286. No gene is listed for this step.
(9) L-Homocysteine => L-Methionine. 5-Methyltetrahydrofolate + L-Homocysteine <=> Tetrahydrofolate + L-Methionine (R00946, EC 2.1.1.13). Catalysed by 5-methyltetrahydrofolate--homocysteine methyltransferase: Cal7507_0968.

## Further reactions
  5'-Methylthioadenosine => S-Methyl-5-thio-D-ribose 1-phosphate. 5'-Methylthioadenosine + Orthophosphate <=> Adenine + S-Methyl-5-thio-D-ribose 1-phosphate (R01402, EC 2.4.2.28). Catalysed by 5'-methylthioadenosine phosphorylase: Cal7507_3101; purine-nucleoside/S-methyl-5'-thioadenosine phosphorylase / adenosine deaminase: Cal7507_1610.
  S-Methyl-5-thio-D-ribose 1-phosphate <=> S-Methyl-5-thio-D-ribulose 1-phosphate (R04420, EC 5.3.1.23). Catalysed by methylthioribose-1-phosphate isomerase: Cal7507_6098.
  S-Methyl-5-thio-D-ribulose 1-phosphate => 2,3-Diketo-5-methylthiopentyl-1-phosphate. S-Methyl-5-thio-D-ribulose 1-phosphate <=> 2,3-Diketo-5-methylthiopentyl-1-phosphate + H2O (R07392, EC 4.2.1.109). Catalysed by methylthioribulose-1-phosphate dehydratase: Cal7507_1396.
  2-Hydroxy-3-keto-5-methylthiopentenyl-1-phosphate => 1,2-Dihydroxy-5-(methylthio)pent-1-en-3-one. 2-Hydroxy-3-keto-5-methylthiopentenyl-1-phosphate + H2O <=> 1,2-Dihydroxy-5-(methylthio)pent-1-en-3-one + Orthophosphate (R07394, EC 3.1.3.87). Catalysed by 2-hydroxy-3-keto-5-methylthiopentenyl-1-phosphate phosphatase: Cal7507_1397.
  1,2-Dihydroxy-5-(methylthio)pent-1-en-3-one => 4-Methylthio-2-oxobutanoic acid. 1,2-Dihydroxy-5-(methylthio)pent-1-en-3-one + Oxygen <=> 4-Methylthio-2-oxobutanoic acid + Formate (R07364, EC 1.13.11.54). Catalysed by 1,2-dihydroxy-3-keto-5-methylthiopentene dioxygenase: Cal7507_1398, Cal7507_3407.
  L-Cystathionine <=> L-Cysteine. L-Cystathionine + H2O <=> L-Cysteine + Ammonia + 2-Oxobutanoate (R01001, EC 4.4.1.1). Catalysed by cystathionine gamma-lyase: Cal7507_6038.
  Methanethiol => L-Methionine. O-Acetyl-L-homoserine + Methanethiol <=> L-Methionine + Acetate (R00651, EC 2.5.1.49). Catalysed by O-acetylhomoserine (thiol)-lyase: Cal7507_2344.
  1,2-Dihydroxy-5-(methylthio)pent-1-en-3-one => 3-(Methylthio)propanoate. 1,2-Dihydroxy-5-(methylthio)pent-1-en-3-one + Oxygen <=> 3-(Methylthio)propanoate + Formate + CO (R07363, EC 1.13.11.53). Catalysed by 1,2-dihydroxy-3-keto-5-methylthiopentene dioxygenase: Cal7507_1398, Cal7507_3407.
  L-Aspartate 4-semialdehyde => L-Homocysteine. Hydrogen sulfide + L-Aspartate 4-semialdehyde + 2 Reduced ferredoxin + 2 H+ <=> L-Homocysteine + H2O + 2 Oxidized ferredoxin (R12505, EC 2.8.1.16). Catalysed by L-aspartate semialdehyde sulfurtransferase: Cal7507_3004; L-aspartate semialdehyde sulfurtransferase ferredoxin: Cal7507_1900.
  L-Homoserine => O-Acetyl-L-homoserine. Acetyl-CoA + L-Homoserine <=> CoA + O-Acetyl-L-homoserine (R01776, EC 2.3.1.31). Catalysed by homoserine O-acetyltransferase/O-succinyltransferase: Cal7507_2345.
  O-Acetyl-L-homoserine => L-Homocysteine. O-Acetyl-L-homoserine + Hydrogen sulfide <=> L-Homocysteine + Acetate (R01287, EC 2.5.1.49). Catalysed by O-acetylhomoserine (thiol)-lyase: Cal7507_2344.
  O-Acetyl-L-homoserine => L-Homocysteine. O-Acetyl-L-homoserine + Thiosulfate + Thioredoxin + H+ <=> L-Homocysteine + Sulfite + Thioredoxin disulfide + Acetate (R02026). Catalysed by O-acetylhomoserine (thiol)-lyase: Cal7507_2344.
  L-Cysteine <=> Pyruvate. L-Cysteine + H2O <=> Hydrogen sulfide + Pyruvate + Ammonia (R00782, EC 4.4.1.1). Catalysed by cystathionine gamma-lyase: Cal7507_6038.
  3-Sulfino-L-alanine => 3-Sulfinylpyruvate. 3-Sulfino-L-alanine + 2-Oxoglutarate <=> 3-Sulfinylpyruvate + L-Glutamate (R02619, EC 2.6.1.1). Catalysed by aspartate aminotransferase: Cal7507_5408.
  Mercaptopyruvate => Pyruvate. Mercaptopyruvate + Thioredoxin <=> Hydrogen sulfide + Pyruvate + Thioredoxin disulfide (R03105, EC 2.8.1.2). Catalysed by thiosulfate/3-mercaptopyruvate sulfurtransferase: Cal7507_1765, Cal7507_4785, Cal7507_5099.
  L-Cysteine <=> Mercaptopyruvate. L-Cysteine + 2-Oxoglutarate <=> Mercaptopyruvate + Glutamate (R00896, EC 2.6.1.1). Catalysed by aspartate aminotransferase: Cal7507_5408.
  L-Cysteate <=> 3-Sulfopyruvate. L-Cysteate + 2-Oxoglutarate <=> 3-Sulfopyruvate + L-Glutamate (R02433, EC 2.6.1.1). Catalysed by aspartate aminotransferase: Cal7507_5408.
  L-Cystine => Thiocysteine. L-Cystine + H2O <=> Pyruvate + Ammonia + Thiocysteine (R02408, EC 4.4.1.1). Catalysed by cystathionine gamma-lyase: Cal7507_6038.
  3-Phosphonooxypyruvate <=> 3-Phospho-D-glycerate. 3-Phospho-D-glycerate + NAD+ <=> 3-Phosphonooxypyruvate + NADH + H+ (R01513, EC 1.1.1.95). Catalysed by D-3-phosphoglycerate dehydrogenase / 2-oxoglutarate reductase: Cal7507_3869.
  O-Phospho-L-serine => L-Cysteine. O-Phospho-L-serine + Hydrogen sulfide <=> L-Cysteine + Orthophosphate (R07274, EC 2.5.1.47). Catalysed by cysteine synthase: Cal7507_0165, Cal7507_1380, Cal7507_2361, Cal7507_3752.
  (2R)-3-Sulfolactate <=> 3-Sulfopyruvate. (2R)-3-Sulfolactate + NAD+ <=> 3-Sulfopyruvate + NADH + H+ (R07136, EC 1.1.1.37). Catalysed by malate dehydrogenase: Cal7507_2202.

The pathway described above: Cysteine and methionine metabolism - Calothrix sp. PCC 7507
KEGG pathway calo00270
Class: Metabolism > Amino acid metabolism

## Modules complete in this genome
  Cysteine biosynthesis, serine => cysteine (M00021)
  Methionine degradation (M00035)
  Cysteine biosynthesis, homocysteine + serine => cysteine (M00338)
